Phosphonate and phosphinate metabolism in Lactiplantibacillus plantarum
Subsystem of Lactobacillus plantarum strain P22 (Tjmoutinho/Lactobacillus), a genome-scale metabolic model of Lactiplantibacillus plantarum. It holds 3 reactions and 3 genes.
The model file names no subsystems; reactions are grouped by the subsystem or pathway that their identifiers have in BiGG, VMH, KEGG or MetaCyc, so a group may be only a fragment of its pathway.

reaction | equation | compartment | EC | gene rule | PMID
rxn02961_c: CTP:ethanolamine-phosphate cytidylyltransferase | CTP + Ciliatine <-> PPi + H+ + CMPciliatine | cytosol | 2.7.7.14 | 1590_._325_._peg_._1300 | -
rxn02900_c: (2-Aminoethyl)phosphonate:pyruvate aminotransferase | Pyruvate + Ciliatine <-> L-Alanine + Phosphonoacetaldehyde | cytosol | 2.6.1.37 | 1590_._325_._peg_._215 | -
rxn00537_c: 2-Phosphonoacetaldehyde phosphonohydrolase | H2O + Phosphonoacetaldehyde -> Phosphate + H+ + Acetaldehyde | cytosol | 3.11.1.1 | 1590_._325_._peg_._214 | -

Genes: 1590_._325_._peg_._1300, 1590_._325_._peg_._214, 1590_._325_._peg_._215